De Novo Triacylglycerol Biosynthesis TG(a-25:0/i-14:0/a-21:0) (SMP0039332, PW040236)

Organism: Homo sapiens
Category: Metabolic

Reactions
1. NADH + Dihydroxyacetone phosphate + Hydrogen Ion => NAD + Glycerol 3-phosphate; catalysed by Glycerol-3-phosphate dehydrogenase [NAD(+)], cytoplasmic (GPD1)
2. Anteisopentacosanoyl-CoA + Glycerol 3-phosphate => Coenzyme A + LPA(a-25:0/0:0); catalysed by Glycerol-3-phosphate acyltransferase 1, mitochondrial (GPAM)
3. LPA(a-25:0/0:0) + Isotetradecanoyl-CoA => Coenzyme A + PA(a-25:0/i-14:0); catalysed by 1-acyl-sn-glycerol-3-phosphate acyltransferase alpha (AGPAT1)
4. Water + PA(a-25:0/i-14:0) => DG(a-25:0/i-14:0/0:0) + Phosphate; catalysed by Phosphatidate phosphatase LPIN1 (LPIN1)
5. Anteisoheneicosanoyl-CoA + DG(a-25:0/i-14:0/0:0) => Coenzyme A + TG(a-25:0/i-14:0/a-21:0); catalysed by Diacylglycerol O-acyltransferase 1 (DGAT1)

Linked pathways
Glycolysis via Dihydroxyacetone phosphate

Proteins
Glycerol-3-phosphate acyltransferase 1, mitochondrial (GPAM, Q9HCL2); Glycerol-3-phosphate dehydrogenase [NAD(+)], cytoplasmic (GPD1, P21695); 1-acyl-sn-glycerol-3-phosphate acyltransferase alpha (AGPAT1, Q99943); Diacylglycerol O-acyltransferase 1 (DGAT1, O75907); Phosphatidate phosphatase LPIN1 (LPIN1, Q14693)

Metabolites
Anteisoheneicosanoyl-CoA; Anteisopentacosanoyl-CoA; Coenzyme A; DG(a-25:0/i-14:0/0:0); Dihydroxyacetone phosphate; Glycerol 3-phosphate; Hydrogen Ion; Isotetradecanoyl-CoA; LPA(a-25:0/0:0); NAD; NADH; PA(a-25:0/i-14:0); Phosphate; TG(a-25:0/i-14:0/a-21:0); Water

Description
A triglyceride (TG, triacylglycerol, TAG, or triacylglyceride) is an ester derived from glycerol and three fatty acids. Triglycerides are the main constituents of body fat in humans and other animals, as well as vegetable fat. They are also present in the blood to enable the bidirectional transference of adipose fat and blood glucose from the liver, and are a major component of human skin oils. (Wikipedia) De novo biosynthesis of triglycerides is also known as the phosphatidic acid pathway, and it is mainly associated with the liver and adipose tissue. All membrane-localized enzymes are coloured dark green in the image. First, dihydroxyacetone phosphate (or glycerone phosphate) from glycolysis is used by the cytosolic enzyme glycerol-3-phosphate dehydrogenase [NAD(+)] to synthesize sn-glycerol 3-phosphate. Second, the mitochondrial outer membrane enzyme glycerol-3-phosphate acyltransferase esterifies an acyl-group to the sn-1 position of sn-glycerol 3-phosphate to form 1-acyl-sn-glycerol 3-phosphate (lysophosphatidic acid or LPA). The next three steps are localized to the endoplasmic reticulum membrane. The enzyme 1-acyl-sn-glycerol-3-phosphate acyltransferase converts LPA into phosphatidic acid (1,2-diacyl-sn-glycerol 3-phosphate) by esterifying an acyl-group to the sn-2 position of the glycerol backbone. Next, magnesium-dependent phosphatidate phosphatase catalyzes the conversion of phosphatidic acid into diacylglycerol. Last, the enzyme diacylglycerol O-acyltransferase synthesizes triacylglycerol from diacylglycerol and a fatty acyl-CoA.

References
PMID 18238778, PMID 21873652, PMID 16214399, PMID 8944226, PMID 24549054, PMID 7772607, PMID 14702039, PMID 17974005